Arginine and proline metabolism - Klebsiella pneumoniae subsp. pneumoniae KPNIH31
KEGG pathway kpy00330
Organism: Klebsiella pneumoniae subsp. pneumoniae KPNIH31 (Prokaryotes > Bacteria > Enterobacteria > Klebsiella)
The steps and any description are KEGG's general ones. This genome's genes are matched to them by orthology.
Class: Metabolism > Amino acid metabolism

## GABA biosynthesis, prokaryotes, putrescine => GABA (module M00136, complete in this genome)
(1) Putrescine => gamma-L-Glutamylputrescine. ATP + L-Glutamate + Putrescine <=> ADP + Orthophosphate + gamma-L-Glutamylputrescine (R07414, EC 6.3.1.11). Catalysed by gamma-glutamylputrescine synthase: KPNIH31_09375.
(2) gamma-L-Glutamylputrescine => gamma-Glutamyl-gamma-aminobutyraldehyde. gamma-L-Glutamylputrescine + H2O + Oxygen <=> gamma-Glutamyl-gamma-aminobutyraldehyde + Ammonia + Hydrogen peroxide (R07415, EC 1.4.3.-). Catalysed by gamma-glutamylputrescine oxidase: KPNIH31_06895, KPNIH31_09355.
(3) gamma-Glutamyl-gamma-aminobutyraldehyde => 4-(L-gamma-Glutamylamino)butanoate. gamma-Glutamyl-gamma-aminobutyraldehyde + NAD+ + H2O <=> 4-(L-gamma-Glutamylamino)butanoate + NADH + H+ (R07417, EC 1.2.1.99). Catalysed by 4-(gamma-glutamylamino)butanal dehydrogenase: KPNIH31_09360. Alternatively: gamma-Glutamyl-gamma-aminobutyraldehyde + NADP+ + H2O <=> 4-(L-gamma-Glutamylamino)butanoate + NADPH + H+ (R07418, EC 1.2.1.99). Catalysed by 4-(gamma-glutamylamino)butanal dehydrogenase: KPNIH31_09360.
(4) 4-(L-gamma-Glutamylamino)butanoate => 4-Aminobutanoate. 4-(L-gamma-Glutamylamino)butanoate + H2O <=> 4-Aminobutanoate + L-Glutamate (R07419, EC 3.5.1.94). Catalysed by gamma-glutamyl-gamma-aminobutyrate hydrolase: KPNIH31_09370.

## Arginine succinyltransferase pathway, arginine => glutamate (module M00879, complete in this genome)
(1) L-Arginine => N2-Succinyl-L-arginine. Succinyl-CoA + L-Arginine <=> CoA + N2-Succinyl-L-arginine (R00832, EC 2.3.1.109). Catalysed by arginine N-succinyltransferase: KPNIH31_10445, KPNIH31_11530.
(2) N2-Succinyl-L-arginine => N2-Succinyl-L-ornithine. N2-Succinyl-L-arginine + 2 H2O <=> N2-Succinyl-L-ornithine + CO2 + 2 Ammonia (R04189, EC 3.5.3.23). Catalysed by succinylarginine dihydrolase: KPNIH31_10455, KPNIH31_11540.
(3) N2-Succinyl-L-ornithine => N-Succinyl-L-glutamate 5-semialdehyde. N2-Succinyl-L-ornithine + 2-Oxoglutarate <=> N-Succinyl-L-glutamate 5-semialdehyde + L-Glutamate (R04217, EC 2.6.1.81). Catalysed by succinylornithine aminotransferase: KPNIH31_10440, argD (KPNIH31_11525).
(4) N-Succinyl-L-glutamate 5-semialdehyde => N-Succinyl-L-glutamate. N-Succinyl-L-glutamate 5-semialdehyde + NAD+ + H2O <=> N-Succinyl-L-glutamate + NADH + H+ (R05049, EC 1.2.1.71). Catalysed by succinylglutamic semialdehyde dehydrogenase: astD (KPNIH31_10450), astD (KPNIH31_11535).
(5) N-Succinyl-L-glutamate => L-Glutamate. N-Succinyl-L-glutamate + H2O <=> L-Glutamate + Succinate (R00411, EC 3.5.1.96). Catalysed by succinylglutamate desuccinylase: KPNIH31_10460, KPNIH31_11545.

## Polyamine biosynthesis, arginine => agmatine => putrescine => spermidine (module M00133, complete in this genome)
(1) L-Arginine => Agmatine. L-Arginine <=> Agmatine + CO2 (R00566, EC 4.1.1.19). Catalysed by arginine decarboxylase: KPNIH31_21625.
(2) Agmatine => Putrescine. Agmatine + H2O <=> Putrescine + Urea (R01157, EC 3.5.3.11). Catalysed by agmatinase: KPNIH31_21620.
(3) New starting compound: S-Adenosyl-L-methionine => S-Adenosylmethioninamine. S-Adenosyl-L-methionine + H+ <=> S-Adenosylmethioninamine + CO2 (R00178, EC 4.1.1.50). Catalysed by S-adenosylmethionine decarboxylase: KPNIH31_03545.
(4) S-Adenosylmethioninamine + Putrescine => Spermidine. S-Adenosylmethioninamine + Putrescine <=> 5'-Methylthioadenosine + Spermidine (R01920, EC 2.5.1.16). Catalysed by spermidine synthase: KPNIH31_03540.

## Proline biosynthesis, glutamate => proline (module M00015, complete in this genome)
(1) L-Glutamate => L-Glutamyl 5-phosphate. ATP + L-Glutamate <=> ADP + L-Glutamyl 5-phosphate (R00239, EC 2.7.2.11). Catalysed by glutamate 5-kinase: KPNIH31_02640.
(2) L-Glutamyl 5-phosphate => L-Glutamate 5-semialdehyde. L-Glutamate 5-semialdehyde + Orthophosphate + NADP+ <=> L-Glutamyl 5-phosphate + NADPH + H+ (R03313, EC 1.2.1.41). Catalysed by glutamate-5-semialdehyde dehydrogenase: KPNIH31_02645.
(3) L-Glutamate 5-semialdehyde <=> (S)-1-Pyrroline-5-carboxylate. L-Glutamate 5-semialdehyde <=> (S)-1-Pyrroline-5-carboxylate + H2O (R03314). Non-enzymatic.
(4) (S)-1-Pyrroline-5-carboxylate <=> L-Proline. L-Proline + NADP+ <=> (S)-1-Pyrroline-5-carboxylate + NADPH + H+ (R01251, EC 1.5.1.2). Catalysed by pyrroline-5-carboxylate reductase: KPNIH31_05730.

## Polyamine biosynthesis, arginine => ornithine => putrescine (module M00134, complete in this genome)
(1) L-Arginine => L-Ornithine. L-Arginine + H2O <=> L-Ornithine + Urea (R00551, EC 3.5.3.1). Catalysed by arginase: KPNIH31_09550.
(2) L-Ornithine => Putrescine. L-Ornithine <=> Putrescine + CO2 (R00670, EC 4.1.1.17). Catalysed by ornithine decarboxylase: KPNIH31_21750.

## Proline degradation, proline => glutamate (module M00970, complete in this genome)
(1) L-Proline => (S)-1-Pyrroline-5-carboxylate. L-Proline + Quinone <=> (S)-1-Pyrroline-5-carboxylate + Hydroquinone (R01253, EC 1.5.5.2). Catalysed by RHH-type transcriptional regulator, proline utilization regulon repressor / proline dehydrogenase / delta 1-pyrroline-5-carboxylate dehydrogenase: putA (KPNIH31_09480).
(2) (S)-1-Pyrroline-5-carboxylate <=> L-Glutamate 5-semialdehyde. L-Glutamate 5-semialdehyde <=> (S)-1-Pyrroline-5-carboxylate + H2O (R03314). Non-enzymatic.
(3) L-Glutamate 5-semialdehyde => L-Glutamate. L-Glutamate 5-semialdehyde + NADP+ + H2O <=> L-Glutamate + NADPH + H+ (R13148, EC 1.2.1.88). Catalysed by RHH-type transcriptional regulator, proline utilization regulon repressor / proline dehydrogenase / delta 1-pyrroline-5-carboxylate dehydrogenase: putA.

## Further reactions
- (S)-1-Pyrroline-5-carboxylate <=> L-Proline. L-Proline + NAD+ <=> (S)-1-Pyrroline-5-carboxylate + NADH + H+ (R01248, EC 1.5.1.2). Catalysed by pyrroline-5-carboxylate reductase: KPNIH31_05730.
- 4-Guanidinobutanoate <=> 4-Aminobutanoate. 4-Guanidinobutanoate + H2O <=> 4-Aminobutanoate + Urea (R01990, EC 3.5.3.7). Catalysed by guanidinobutyrase: KPNIH31_19540.
- 4-Aminobutyraldehyde => 4-Aminobutanoate. 4-Aminobutyraldehyde + NAD+ + H2O <=> 4-Aminobutanoate + NADH + H+ (R02549, EC 1.2.1.19). Catalysed by aminobutyraldehyde dehydrogenase: KPNIH31_13815.
- Putrescine => N-Acetylputrescine. Acetyl-CoA + Putrescine <=> CoA + N-Acetylputrescine (R01154, EC 2.3.1.57). Catalysed by diamine N-acetyltransferase: KPNIH31_12010.
- Putrescine => 4-Aminobutyraldehyde. Putrescine + 2-Oxoglutarate <=> 4-Aminobutyraldehyde + L-Glutamate (R01155, EC 2.6.1.82). Catalysed by putrescine aminotransferase: KPNIH31_22530.
- Creatinine => N-Methylhydantoin. Creatinine + H2O <=> N-Methylhydantoin + Ammonia (R02922, EC 3.5.4.21). Catalysed by cytosine/creatinine deaminase: KPNIH31_07410, KPNIH31_23770.
- L-Glutamate 5-semialdehyde => L-Glutamate. L-Glutamate 5-semialdehyde + NAD+ + H2O <=> L-Glutamate + NADH + H+ (R00245, EC 1.2.1.88). Catalysed by RHH-type transcriptional regulator, proline utilization regulon repressor / proline dehydrogenase / delta 1-pyrroline-5-carboxylate dehydrogenase: putA.
- (S)-1-Pyrroline-5-carboxylate => L-Glutamate. (S)-1-Pyrroline-5-carboxylate + NAD+ + 2 H2O <=> L-Glutamate + NADH + H+ (R00707, EC 1.2.1.88). Catalysed by RHH-type transcriptional regulator, proline utilization regulon repressor / proline dehydrogenase / delta 1-pyrroline-5-carboxylate dehydrogenase: putA.
- L-1-Pyrroline-3-hydroxy-5-carboxylate => Hydroxyproline. Hydroxyproline + NAD+ <=> L-1-Pyrroline-3-hydroxy-5-carboxylate + NADH + H+ (R03291, EC 1.5.1.2). Catalysed by pyrroline-5-carboxylate reductase: KPNIH31_05730.
- L-1-Pyrroline-3-hydroxy-5-carboxylate => Hydroxyproline. Hydroxyproline + NADP+ <=> L-1-Pyrroline-3-hydroxy-5-carboxylate + NADPH + H+ (R03293, EC 1.5.1.2). Catalysed by pyrroline-5-carboxylate reductase: KPNIH31_05730.
- L-4-Hydroxyglutamate semialdehyde => L-erythro-4-Hydroxyglutamate. L-erythro-4-Hydroxyglutamate + NADH + H+ <=> L-4-Hydroxyglutamate semialdehyde + NAD+ + H2O (R05051, EC 1.2.1.88). Catalysed by RHH-type transcriptional regulator, proline utilization regulon repressor / proline dehydrogenase / delta 1-pyrroline-5-carboxylate dehydrogenase: putA.
- L-erythro-4-Hydroxyglutamate => (4R)-4-Hydroxy-2-oxoglutarate. L-erythro-4-Hydroxyglutamate + 2-Oxoglutarate <=> (4R)-4-Hydroxy-2-oxoglutarate + L-Glutamate (R05052, EC 2.6.1.1). Catalysed by aspartate aminotransferase: KPNIH31_09085.
- L-1-Pyrroline-3-hydroxy-5-carboxylate => L-erythro-4-Hydroxyglutamate. L-1-Pyrroline-3-hydroxy-5-carboxylate + NAD+ + 2 H2O <=> L-erythro-4-Hydroxyglutamate + NADH + H+ (R04444, EC 1.2.1.88). Catalysed by RHH-type transcriptional regulator, proline utilization regulon repressor / proline dehydrogenase / delta 1-pyrroline-5-carboxylate dehydrogenase: putA.
- L-1-Pyrroline-3-hydroxy-5-carboxylate => L-erythro-4-Hydroxyglutamate. L-1-Pyrroline-3-hydroxy-5-carboxylate + NADP+ + 2 H2O <=> L-erythro-4-Hydroxyglutamate + NADPH + H+ (R04445, EC 1.2.1.88). Catalysed by RHH-type transcriptional regulator, proline utilization regulon repressor / proline dehydrogenase / delta 1-pyrroline-5-carboxylate dehydrogenase: putA.

## Modules complete in this genome
- Polyamine biosynthesis, arginine => ornithine => putrescine (M00134)
- Polyamine biosynthesis, arginine => agmatine => putrescine => spermidine (M00133)
- GABA biosynthesis, prokaryotes, putrescine => GABA (M00136)
- Proline biosynthesis, glutamate => proline (M00015)
- Arginine succinyltransferase pathway, arginine => glutamate (M00879)
- Proline degradation, proline => glutamate (M00970)
